ML_bin_26_pep (JianfengLiu1/Biohydrogen_GEMs_iMeta): Fatty Acid Metabolism
Organism: an organism or community that the file does not name
5 reactions.
The model file names no subsystems; reactions are grouped by the subsystem or pathway that their identifiers have in BiGG, VMH, KEGG or MetaCyc, so a group may be only a fragment of its pathway.

- H+ + NADPH + O2 + Stearoyl-CoA (n-C18:0CoA) => 2 H2O + NADP+ + Octadecenoyl-CoA (n-C18:1CoA) in the cytosol. Stearoyl CoA desaturase  n C180CoA   n C181CoA (EC 1.14.19.1), no gene assigned.
- 3 H+ + Malonyl CoA + 2 NADPH + Octanoate (n-C8:0) => CO2 + CoA + Decanoate (n-C10:0) + H2O + 2 NADP+ in the cytosol. Fatty acid synthase  n C100 (EC 2.3.1.85), no gene assigned.
- Decanoate (n-C10:0) + 3 H+ + Malonyl CoA + 2 NADPH => CO2 + CoA + Dodecanoate (n-C12:0) + H2O + 2 NADP+ in the cytosol. Fatty acid synthase  n C120 (EC 2.3.1.85), no gene assigned.
- 3 H+ + Malonyl CoA + 2 NADPH + Tetradecanoate (n-C14:0) => CO2 + CoA + H2O + Hexadecanoate (n-C16:0) + 2 NADP+ in the cytosol. Fatty acid synthase  n C160 (EC 2.3.1.85), no gene assigned.
- 4 H+ + Hexadecanoate (n-C16:0) + Malonyl CoA + 3 NADPH + O2 => CO2 + CoA + 3 H2O + 3 NADP+ + Octadecenoate (n-C18:1) in the cytosol. Fatty acid synthase  n C181, no gene assigned.